Citric Acid Cycle in an organism or community that the file does not name
Subsystem of TparvaMuguga (maureencarey/paradigm), a genome-scale metabolic model of an organism or community that the file does not name. It holds 14 reactions and 13 genes.
The model file names no subsystems; reactions are grouped by the subsystem or pathway that their identifiers have in BiGG, VMH, KEGG or MetaCyc, so a group may be only a fragment of its pathway.

1. Succinyl-CoA synthetase (ADP-forming), EC 6.2.1.5
   ATP + CoA + Succinate => ADP + Phosphate + Succinyl-CoA  (cytoplasm)
   Genes: (TP01_0677-t26_1-p1 and TP04_0660-t26_1-p1) or TP01_0677-t26_1-p1 or TP04_0660-t26_1-p1
   Rhea 17661, 17662; KEGG R00405; MetaNetX MNXR104635

2. Succinate dehydrogenase, EC 1.3.5.1
   FAD + Succinate => FADH2 + Fumarate  (cytoplasm)
   Genes: TP01_0210-t26_1-p1
   Rhea 30343, 30344; KEGG R00408; MetaNetX MNXR99636

3. Fumarase, EC 4.2.1.2
   Fumarate + H2O => L-Malate  (cytoplasm)
   Genes: TP03_0078-t26_1-p1
   Rhea 12461, 12460; KEGG R01082; MetaNetX MNXR99705

4. Malate dehydrogenase, EC 1.1.1.299, 1.1.1.37
   L-Malate + NAD+ => H+ + NADH + Oxaloacetate  (cytoplasm)
   Genes: TP01_1182-t26_1-p1
   Rhea 21432, 21433; KEGG R00342; MetaNetX MNXR101439

5. Citrate synthase, EC 2.3.3.16, 2.3.3.1, 2.3.3.3
   Acetyl-CoA + H2O + Oxaloacetate => Citrate + CoA + H+  (cytoplasm)
   Genes: TP02_0666-t26_1-p1
   Rhea 16846, 16847; KEGG R00351; MetaNetX MNXR96920

6. Aconitase (half-reaction A, Citrate hydro-lyase), EC 4.2.1.3
   Citrate => Cis-Aconitate + H2O  (cytoplasm)
   Genes: TP01_1050-t26_1-p1
   Rhea 10230, 10228; KEGG R01325; MetaNetX MNXR95386

7. Aconitase (half-reaction B, Isocitrate hydro-lyase), EC 4.2.1.3
   Cis-Aconitate + H2O => Isocitrate  (cytoplasm)
   Genes: TP01_1050-t26_1-p1
   Rhea 22144, 22146; KEGG R01900; MetaNetX MNXR95387

8. Isocitrate dehydrogenase (NADP), EC 1.1.1.42
   Isocitrate + NADP+ => 2-Oxoglutarate + CO2 + NADPH  (cytoplasm)
   Genes: TP04_0620-t26_1-p1
   Rhea 19631, 19629; KEGG R00267; MetaNetX MNXR100781

9. 2-Oxogluterate dehydrogenase, EC 2.3.1.61, 1.2.1.52, 1.8.1.4, 1.2.4.2
   2-Oxoglutarate + CoA + NAD+ => CO2 + NADH + Succinyl-CoA  (cytoplasm)
   Genes: TP03_0124-t26_1-p1 or TP03_0227-t26_1-p1 or TP01_0262-t26_1-p1
   Rhea 27789, 27787; KEGG R08549; MetaNetX MNXR95655

10. Aconitate hydratase, EC 4.2.1.3
   Citrate => Isocitrate  (cytoplasm)
   Genes: TP01_1050-t26_1-p1
   Rhea 10338, 10337; KEGG R01324; MetaNetX MNXR95384

11. ATP-Citrate lyase, EC 2.3.3.8, 4.1.3.6
   ATP + Citrate + CoA => Acetyl-CoA + ADP + Oxaloacetate + Phosphate  (cytoplasm)
   Genes: TP02_0666
   Rhea 21162, 21161; KEGG R00352; MetaNetX MNXR95268

12. Oxoglutarate dehydrogenase (dihydrolipoamide S-succinyltransferase), EC 2.3.1.61
   CoA + S Succinyldihydrolipoamide => Dihydrolipoamide + Succinyl-CoA  (cytoplasm)
   Genes: TP01_0262-t26_1-p1
   MetaNetX MNXR95656

13. Succinyl-CoA ligase (GDP-forming), EC 6.2.1.4
   CoA + GTP + Succinate => GDP + Phosphate + Succinyl-CoA  (cytoplasm)
   Genes: TP01_0677-t26_1-p1 and TP04_0660-t26_1-p1
   Rhea 22120, 22121; KEGG R00432; MetaNetX MNXR104637

14. Succinate dehydrogenase  ubiquinone 6   mitochondrial, EC 1.3.5.1
   Ubiquinone 6 + Succinate => Fumarate + Ubiquinol 6  (cytoplasm)
   Genes: TP01_0210-t26_1-p1 and TP03_0230-t26_1-p1
   MetaNetX MNXR104627